One subsystem of Pseudomonas putida KT2440 merged with RP_model_1_4 (brsynth/rptools), a genome-scale metabolic model of Pseudomonas putida KT2440: 11 reactions and 17 genes.

1. R29CE564, EC 1.1.1.299, 1.1.1.37
   H(+) + NADH + oxaloacetate <-> NAD(+) + (S)-malate  (cytoplasm)
   Genes: MDH_PSEPK

2. R65B6F499, EC 1.2.1.88, 1.5.1.12
   1-pyrroline-5-carboxylate + 2 H2O + NAD(+) -> H(+) + NADH + L-glutamate  (cytoplasm)
   Genes: Q88D80_PSEPK

3. RF10CB6AE, EC 1.8.1.4
   (R)-dihydrolipoamide + NAD(+) <-> H(+) + NADH + (R)-lipoamide  (cytoplasm)
   Genes: Q88C17_PSEPK or Q88FB1_PSEPK

4. RED78552D, EC 4.2.1.2
   H2O + fumarate <-> (S)-malate  (cytoplasm)
   Genes: FUMC_PSEPK or Q88PA6_PSEPK or Q88PF3_PSEPK

5. RA3DDFF9E, EC 6.2.1.5
   CoA + succinate + ATP <-> ADP + phosphate + succinyl-CoA  (cytoplasm)
   Genes: Q88FB3_PSEPK and SUCC_PSEPK

6. RB5CAEC66, EC 2.3.1.61
   (R)-dihydrolipoamide + succinyl-CoA <-> CoA + S-succinyldihydrolipoamide  (cytoplasm)
   Genes: Q88FB0_PSEPK

7. RE0A51CB0, EC 1.3.5.1
   H(+) + succinate + FAD <-> FADH2 + fumarate  (cytoplasm)
   Genes: Q88FA5_PSEPK and Q88FA6_PSEPK and Q88FA7_PSEPK and Q88FA8_PSEPK

8. RFA5C4F15, EC 2.3.3.1, 2.3.3.16, 2.3.3.3
   H2O + acetyl-CoA + oxaloacetate -> H(+) + CoA + citrate  (cytoplasm)
   Genes: Q88FA4_PSEPK

9. RCB2584A5, EC 4.2.1.3
   citrate <-> H2O + cis-aconitate  (cytoplasm)
   Genes: Q88KF1_PSEPK or Q88L24_PSEPK

10. R79C39036, EC 4.2.1.3
   H2O + cis-aconitate <-> isocitrate  (cytoplasm)
   Genes: Q88KF1_PSEPK or Q88L24_PSEPK

11. REEB83731, EC 4.2.1.3
   citrate <-> isocitrate  (cytoplasm)
   Genes: Q88KF1_PSEPK or Q88L24_PSEPK

Subsystem: seed:TCA Cycle/AcetylCoA and Oxaloacetate to Oxoglutarate